Pentose phosphate pathway in an organism or community that the file does not name
Subsystem of ModelinRefCondition_ade (SystemsBioinformatics/cbmpy), a genome-scale metabolic model of an organism or community that the file does not name. It holds 12 reactions.
The model file names no subsystems; reactions are grouped by the subsystem or pathway that their identifiers have in BiGG, VMH, KEGG or MetaCyc, so a group may be only a fragment of its pathway.

1. beta-D-Glucose-6-phosphate_NADP+ 1-oxoreductase, EC 1.1.1.363, 1.1.1.49
   D-Glucose 6-phosphate + NADP+ -> H+ + NADPH + 6-phospho-D-glucono-1,5-lactone  (cytosol)

2. 6-phosphogluconolactonase, EC 3.1.1.31
   H2O + 6-phospho-D-glucono-1,5-lactone -> H+ + 6-Phospho-D-gluconate  (cytosol)

3. phosphogluconate dehydrogenase, EC 1.1.1.351, 1.1.1.44
   NADP+ + 6-Phospho-D-gluconate -> CO2 + NADPH + D-Ribulose 5-phosphate  (cytosol)

4. ribose-5-phosphate isomerase, EC 5.3.1.6
   alpha-D-Ribose 5-phosphate <-> D-Ribulose 5-phosphate  (cytosol)

5. ribulose 5-phosphate 3-epimerase, EC 5.1.3.1
   D-Ribulose 5-phosphate <-> D-Xylulose 5-phosphate  (cytosol)

6. transketolase, EC 2.2.1.1
   alpha-D-Ribose 5-phosphate + D-Xylulose 5-phosphate <-> Glyceraldehyde 3-phosphate + Sedoheptulose 7-phosphate  (cytosol)

7. transaldolase, EC 2.2.1.2
   Glyceraldehyde 3-phosphate + Sedoheptulose 7-phosphate <-> D-Erythrose 4-phosphate + D-Fructose 6-phosphate  (cytosol)

8. Sedoheptulose 1,7-bisphosphate D-glyceraldehyde-3-phosphate-lyase, EC 4.1.2, 4.1.2.13
   Sedoheptulose 1,7-bisphosphate <-> D-Erythrose 4-phosphate + Dihydroxyacetone phosphate  (cytosol)

9. transketolase(2), EC 2.2.1.1
   D-Erythrose 4-phosphate + D-Xylulose 5-phosphate <-> Glyceraldehyde 3-phosphate + D-Fructose 6-phosphate  (cytosol)

10. phosphofructokinase (s7p), EC 2.7.1, 2.7.1.11
   ATP + Sedoheptulose 7-phosphate -> ADP + H+ + Sedoheptulose 1,7-bisphosphate  (cytosol)

11. sedoheptulose-bisphosphatase, EC 3.1.3.11, 3.1.3.37
   H2O + Sedoheptulose 1,7-bisphosphate -> Phosphate + Sedoheptulose 7-phosphate  (cytosol)

12. glucose 6-phosphate dehydrogenase
   D-Glucose 6-phosphate + NADP+ -> H+ + NADPH + 6-phospho-D-glucono-1,5-lactone  (cytosol)